CoA synthesis in Salmonella enterica subsp enterica serovar Enteritidis str 596866 22
Subsystem of AGORA2 Salmonella enterica subsp enterica serovar Enteritidis str 596866 22, a genome-scale metabolic model of Salmonella enterica subsp enterica serovar Enteritidis str 596866 22, version 2.01. It holds 12 reactions and 11 genes.

1. 3-methyl-2-oxobutanoate hydroxymethyltransferase, EC 2.1.2.11
   3-methyl-2-oxobutanoate + H2O + 5,10-Methylenetetrahydrofolate → 2-Dehydropantoate + 5,6,7,8-Tetrahydrofolate  (cytosol)
   Genes: 910414.3.2772.peg
   MetaNetX MNXR3626

2. 2-dehydropantoate 2-reductase, EC 1.1.1.169
   2-Dehydropantoate + H+ + NADPH → NADP+ + (R)-Pantoate  (cytosol)
   Genes: 910414.3.151.peg or 910414.3.362.peg

3. pantothenate synthase, EC 6.3.2.1
   beta-alanine + ATP + (R)-Pantoate → AMP + H+ + (R)-Pantothenate + Diphosphate  (cytosol)
   Genes: 910414.3.2773.peg
   MetaNetX MNXR4088

4. Pantothenate Kinase, EC 2.7.1.33
   ATP + (R)-Pantothenate → D-4-Phosphopantothenate + ADP + H+  (cytosol)
   Genes: 910414.3.3941_7.peg
   Rhea 16376; KEGG R03018; MetaNetX MNXR103050

5. Phosphopantothenate-Cysteine Ligase, EC 6.3.2.-, 6.3.2.5
   D-4-Phosphopantothenate + ATP + L-cysteine → N-((R)-4-Phosphopantothenoyl)-L-cysteine + AMP + H+ + Diphosphate  (cytosol)
   Genes: SEEE6622_RS41630
   Rhea 25159; KEGG R04230; MetaNetX MNXR103120

6. Phosphopantothenoylcysteine Decarboxylase, EC 4.1.1.36
   N-((R)-4-Phosphopantothenoyl)-L-cysteine + H+ → CO2 + Pantetheine 4-phosphate  (cytosol)
   Genes: 910414.3.3805.peg
   Rhea 16796; KEGG R03269; MetaNetX MNXR103098

7. Phosphopantetheine Adenylyltransferase (Ec 2.7.7.3)
   ATP + H+ + Pantetheine 4-phosphate → Dephospho-CoA + Diphosphate  (cytosol)
   Genes: 910414.3.3800_15.peg
   MetaNetX MNXR4514

8. Dephospho Coenzyme A Kinase, EC 2.7.1.24
   ATP + Dephospho-CoA → ADP + CoA + H+  (cytosol)
   Genes: 910414.3.2819_12.peg
   Rhea 18248; KEGG R00130; MetaNetX MNXR97762

9. ATP:Pantothenate 4-Phosphotransferase, EC 2.7.1.33
   ATP + pantetheine ⇌ ADP + H+ + Pantetheine 4-phosphate  (cytosol)
   Genes: 910414.3.3941_7.peg
   MetaNetX MNXR5843

10. (R)-4-Phosphopantothenate:L-Cysteine Ligase Ec:6.3.2.5
   D-4-Phosphopantothenate + CTP + L-cysteine → N-((R)-4-Phosphopantothenoyl)-L-cysteine + CMP + H+ + Diphosphate  (cytosol)
   Genes: 910414.3.3805.peg
   MetaNetX MNXR4400

11. acyl-carrier protein synthase, EC 2.7.8.7
   apoprotein + CoA → acyl carrier protein + H+ + adenosine 3,5-bismonophosphate(4-)  (cytosol)
   Genes: SEEE6622_RS24675
   MetaNetX MNXR81542

12. [acyl-carrier-protein] phosphodiesterase, EC 3.1.4.14
   acyl carrier protein + H2O → apoprotein + H+ + Pantetheine 4-phosphate  (cytosol)
   Genes: SEEE6622_RS25790
   MetaNetX MNXR81549